Organism: Mus musculus
Category: Metabolic
Propagated by homology from PW039881

Summary
A triglyceride (TG, triacylglycerol, TAG, or triacylglyceride) is an ester derived from glycerol and three fatty acids. Triglycerides are the main constituents of body fat in humans and other animals, as well as vegetable fat. They are also present in the blood to enable the bidirectional transference of adipose fat and blood glucose from the liver, and are a major component of human skin oils. (Wikipedia) De novo biosynthesis of triglycerides is also known as the phosphatidic acid pathway, and it is mainly associated with the liver and adipose tissue. All membrane-localized enzymes are coloured dark green in the image. First, dihydroxyacetone phosphate (or glycerone phosphate) from glycolysis is used by the cytosolic enzyme glycerol-3-phosphate dehydrogenase [NAD(+)] to synthesize sn-glycerol 3-phosphate. Second, the mitochondrial outer membrane enzyme glycerol-3-phosphate acyltransferase esterifies an acyl-group to the sn-1 position of sn-glycerol 3-phosphate to form 1-acyl-sn-glycerol 3-phosphate (lysophosphatidic acid or LPA). The next three steps are localized to the endoplasmic reticulum membrane. The enzyme 1-acyl-sn-glycerol-3-phosphate acyltransferase converts LPA into phosphatidic acid (1,2-diacyl-sn-glycerol 3-phosphate) by esterifying an acyl-group to the sn-2 position of the glycerol backbone. Next, magnesium-dependent phosphatidate phosphatase catalyzes the conversion of phosphatidic acid into diacylglycerol. Last, the enzyme diacylglycerol O-acyltransferase synthesizes triacylglycerol from diacylglycerol and a fatty acyl-CoA.

Reactions among these elements
1. Dihydroxyacetone phosphate + NADH => Glycerol 3-phosphate + NAD; enzyme: Glycerol-3-phosphate dehydrogenase [NAD(+)], cytoplasmic (Gpd1)
2. Anteisopentacosanoyl-CoA + Glycerol 3-phosphate => Coenzyme A + LysoPA(a-25:0/0:0); enzyme: Glycerol-3-phosphate acyltransferase (Gpam)
3. LysoPA(a-25:0/0:0) + Nonadecanoyl-CoA => Coenzyme A + PA(a-25:0/19:0); enzyme: 1-Acyl-sn-glycerol-3-phosphate acyltransferase
4. PA(a-25:0/19:0) + Water => DG(a-25:0/19:0/0:0) + Phosphate; enzyme: Phosphatidate phosphatase
5. DG(a-25:0/19:0/0:0) + Heneicosanoyl-CoA => TG(a-25:0/19:0/21:0) + Coenzyme A; enzyme: Diacylglycerol O-acyltransferase

Proteins
Glycerol-3-phosphate dehydrogenase [NAD(+)], cytoplasmic (Gpd1, P13707)

Metabolites
Anteisopentacosanoyl-CoA; Coenzyme A; DG(a-25:0/19:0/0:0); Dihydroxyacetone phosphate; Glycerol 3-phosphate; Heneicosanoyl-CoA; Hydrogen Ion; LysoPA(a-25:0/0:0); NAD; NADH; Nonadecanoyl-CoA; PA(a-25:0/19:0); Phosphate; TG(a-25:0/19:0/21:0); Water

Pathway: De Novo Triacylglycerol Biosynthesis TG(a-25:0/19:0/21:0) (PW148501)